Gut microbiome atlas model msp_0331: Propanoate metabolism
Organism: Oscillibacter sp. KLE 1728 & KLE 1745 & sp. PEA192 / Oscillospiraceae VE202-24 (metagenomic species pangenome msp_0331)
8 reactions.
The model file names no subsystems; reactions are grouped by the subsystem or pathway that their identifiers have in BiGG, VMH, KEGG or MetaCyc, so a group may be only a fragment of its pathway.

reaction | equation | compartment | EC | gene rule | PMID
rxn00741: 2-Hydroxybutyrate:NAD+ oxidoreductase | NADH + H+ + 2-Oxobutyrate → NAD + 2-Hydroxybutyrate | cytosol | 1.1.1.27 | - | -
rxn00748: Glycerone-phosphate phospho-lyase | Glycerone-phosphate → Phosphate + H+ + 2-Oxopropanal | cytosol | 4.2.3.3 | - | -
rxn04794: Acetyl-CoA:formate C-acetyltransferase | CoA + 2-Oxobutyrate → Formate + Propionyl-CoA | cytosol | 2.3.1.54 | - | -
rxn00670: acetyl-CoA:phosphate acetyltransferase | Phosphate + H+ + Propionyl-CoA ⇌ CoA + Propionyl phosphate | cytosol | 2.3.1.8 | - | -
rxn00985: ATP:acetate phosphotransferase | ADP + Propionyl phosphate → ATP + H+ + Propionate | cytosol | 2.7.2.1, 2.7.2.15 | - | -
rxn01056: Acetyl-CoA:propanoate CoA-transferase | Propionate + Lactoyl-CoA ⇌ Propionyl-CoA + L-Lactate | cytosol | 2.8.3.1 | - | -
rxn06691: Propanoyl-CoA:(acceptor) 2,3-oxidoreductase | Propionyl-CoA + Electron-transferring flavoprotein ⇌ Acrylyl-CoA + Reduced electron-transferring flavoprotein | cytosol | 1.3.99.3 | - | -
rxn14178: 2-oxobutanoate:ferredoxin 2-oxidoreductase (CoA-propanoylating) | CoA + 2-Oxobutyrate + 2 Oxidizedferredoxin ⇌ CO2 + 2 H+ + Propionyl-CoA + 2 Reducedferredoxin | cytosol | 1.2.7.1, 1.2.7.2 | - | -